Path2Models BMID000000142638: Taurine and hypotaurine metabolism
Organism: Mycobacterium tuberculosis (strain CCDC5079)
8 reactions and 11 genes.
The model assigns no subsystems; reactions are grouped by the KEGG pathway of their KEGG reaction, so a group may be only a fragment of its pathway. Arrows are two-way because the pipeline did not curate directions.

1. L-Alanine:NAD+ oxidoreductase (deaminating) (MNXR621_i), EC 1.4.1.1
   H2O + L-alanine zwitterion + NAD(+) <=> H(+) + NADH(2-) + NH4(+) + pyruvate  (intracellular)
   Genes: CCDC5079_2550 or CCDC5079_0314
   KEGG R00396

2. L-glutamate:NAD+ oxidoreductase (deaminating) (MNXR32818_i), EC 1.4.1.2, 1.4.1.3, 1.4.1.4
   H2O + NAD(+) + L-glutamate <=> H(+) + NADH(2-) + NH4(+) + 2-oxoglutarate  (intracellular)
   Genes: CCDC5079_2285 or CCDC5079_3585 or CCDC5079_3587
   KEGG R00243

3. Taurine, 2-oxoglutarate:O2 oxidoreductase (sulfite-forming) (MNXR4987_i), EC 1.14.11.17
   CO(2) + ammonioacetaldehyde + succinate(2-) + HSO(3)(-) <=> 2-oxoglutarate + taurine + dioxygen  (intracellular)
   Genes: CCDC5079_3153
   KEGG R05320

4. 3-Sulfo-L-alanine carboxy-lyase (taurine-forming) (MNXR3211_i), EC 4.1.1.-, 4.1.1.15, 4.1.1.29
   H(+) + L-cysteate(1-) <=> CO(2) + taurine  (intracellular)
   Genes: CCDC5079_3178
   KEGG R01682

5. 3-Sulfino-L-alanine carboxy-lyase (MNXR215_i), EC 4.1.1.15, 4.1.1.29
   H(+) + 3-sulfino-L-alanine <=> CO(2) + hypotaurine zwitterion  (intracellular)
   Genes: CCDC5079_3178
   KEGG R02466

6. (5-L-glutamyl)-peptide:taurine 5-glutamyltransferase (MNXR59275_i), EC 2.3.2.2
   taurine + (5-L-Glutamyl)-peptide <=> a peptide + 5-Glutamyl-taurine  (intracellular)
   Genes: CCDC5079_0715 or CCDC5079_2214
   KEGG R01687

7. acetyl-CoA:phosphate acetyltransferase (MNXR4502_i), EC 2.3.1.8
   CoA + acetyl phosphate(2-) <=> acetyl-CoA(4-) + phosphate  (intracellular)
   Genes: CCDC5079_0382
   KEGG R00230

8. ATP:acetate phosphotransferase (MNXR390_i), EC 2.7.2.1, 2.7.2.15
   acetyl phosphate(2-) + ADP <=> acetate + ATP  (intracellular)
   Genes: CCDC5079_0383
   KEGG R00315

Genes: CCDC5079_2550, CCDC5079_0314, CCDC5079_2285, CCDC5079_3585, CCDC5079_3587, CCDC5079_3153, CCDC5079_0382, CCDC5079_3178, CCDC5079_0715, CCDC5079_2214, CCDC5079_0383